One subsystem of blankName (saracardoso/Metabolic_Models), a genome-scale metabolic model of Homo sapiens: 1497 reactions.

1. Transport of Myo-Inositol 1-Phosphate, Proton Symport
   H+ [extracellular] + inositol-1-phosphate [extracellular] ⇌ H+ [cytosol] + inositol-1-phosphate [cytosol]
   Evidence: PMID 8145081

Boundary reactions, extracellular, closed by default: benzo[a]pyrene; naphthalene; aflatoxin B1; trichloroethene; bromobenzene; 7,12-dimethylbenz[a]anthracene; 4-(n-nitrosomethylamino)-1-(3-pyridyl)-1-butanone; 1-nitronaphthalene; 1,1-dichloroethylene; 1,2-dibromoethane; chylomicron; SMCFA-blood-pool; heptylic acid; nonanoic acid; undecylic acid; NEFA blood pool in; VLDL; HDL; LDL; chylomicron remnant; VLDL remnant; HDL remnant; NEFA blood pool out; phospholipids extracellular pool; PNP; thiamin-P; thiamin-PPP; heme; dihydroneopterin; heparan sulfate proteoglycan; keratan sulfate I, degradation product 1; hyaluronan biosynthesis, precursor 1; PA6; LPL; gamma-tocotrienol; chitin-component; 1-organyl-2-lyso-sn-glycero-3-phosphocholine; 10-formyl-THF; 10-formyl-THF-glu(5); 10-formyl-THF-glu(6); 10-formyl-THF-glu(7); fatty acid pool; (24R)-24,25-dihydroxycalciol; 4-nitrocatechol; 4-hydroxy-tolbutamide; 4-nitrophenyl-sulfate; 5alpha-dihydrotestosterone-glucuronide; 5alpha-dihydrotestosterone-sulfate; pentaglutamyl-folate(THF); hexaglutamyl-folate(DHF); 6beta-hydroxytestosterone; hexaglutamyl-folate(THF); heptaglutamyl-folate(THF); type III A glycolipid; type IIIAb; N-acetylglucosamine; acetylcholine; sialyl(1,3)-sialyl(2,6)-galactosylgloboside; sialyl(2,3)-sialyl(2,6)-galactosylgloboside; VI3NeuAc-nLc6Cer; 1-alkyl-2-lysoglycerol-3-phosphocholine; antipyrine; alpha-pinene-oxide; (+)-alpha-pinene; bilirubin-monoglucuronoside; coumarin; deoxyadenosine; digalactosylceramidesulfate; edaravone; deoxyribose; aflatoxin B1-exo-8,9-epoxide; ebastine; hydroxylated-ebastine; 16-glucuronide-estriol; estrone-glucuronide; III3Fuc-nLc6Cer; glycolipid; fucacgalfucgalacglcgalgluside heparan sulfate; IV3NeuAc,III3Fuc-nLc4Cer; IV3Neu5Ac,III4Fuc-Lc4Cer; fucfuc132galacglcgal14acglcgalgluside heparan sulfate; fucfucfucgalacglcgal14acglcgalgluside heparan sulfate; lacto-N-fucopentaosyl-III-ceramide; fucgalfucgalacglcgalgluside heparan sulfate; fucosyl-galactosylgloboside; 6-deoxy-L-galactose; gal-glcnac-gal-globoside; galfuc12gal14acglcgalgluside heparan sulfate; galfucgalacglcgal14acglcgalgluside heparan sulfate; galgalfucfucgalacglcgalacglcgal14acglcgalgluside heparan sulfate; galgalgalthcrm heparan sulfate; GD1c; GP1c; GP1calpha; 4-hydroxy-17beta-estradiol; umbelliferone; 6-hydroxypaclitaxel; IDP; maltotriose; 3-mercaptolactate-cysteine-disulfide; nifedipine; hydroxy-nifedipine; hydroxide; (1R,2S)-naphthalene 1,2-oxide; perillyl alcohol; sphingosylphosphorylcholine; starch structure 1; starch structure 2; D-tagatose; paclitaxel; tolbutamide; trehalose; 3,5,3-triiodothyronine-4-sulfate; testosterone glucuronide; testosterone sulfate; tyramine-O-sulfate; 12-hydroxydodecanoic acid; 14-hydroxytetradecanoic acid; 16-hydroxyhexadecanoic acid; 19-hydroxytestosterone; galactosylglycerol; maltodecaose; phenylacetylglycine; itaconate; ADP-glucose; ADP-mannose; D-ribulose; hyodeoxycholate; glycodeoxycholate; 4-nitrophenyl-phosphate; 5-L-gamma-glutamyl; agmatine; G00022; G00032; G00086; N-acetyl-D-mannosamine; spermine dialdehyde; G00040; G00079; G00083; n5m2masn; glcnac-alpha-1,4-core 2; 3-deoxy-D-glycero-D-galacto-2-nonulosonic acid; eumelanin; core 5; core 7; core 8; 4-hydroxyretinoic acid; dolichol; albumin.

Boundary reactions, extracellular, closed by default: Fatty Acid 9-Cis-Retinol; ceramide-1P pool; (4Z,7Z,10Z,13Z,16Z)-DPA; Ley Glycolipid; Leb Glycolipid; glycogenin G4G7; Glycogen, Structure 4 (Glycogenin-1,6-{2[1,4-Glc], [1,4-Glc]}); Glycogen, Structure 5 (Glycogenin-2[1,4-Glc]); (6Z,9Z)-octadecadienoic acid; 1-acylglycerol-3P pool; cholest-5-ene-3beta,7alpha,24(S)-triol; cholest-5-ene-3beta,7alpha,25-triol; cholest-5-ene-3beta,7alpha,27-triol; 6-[(1S,2R)-1,2-dihydroxy-3-triphosphooxypropyl]-7,8-dihydropterin; glycerone; dTMP; dTTP; isomaltose; 3-keto-beta-D-galactose; lactose-6-phosphate; gamma-glutamyl-beta-cyanoalanine; gamma-glutamyl-3-aminopropiononitrile; prostaglandin H2; prostaglandin I2; dTDP; L-3-cyanoalanine; antichymotrypsin; antitrypsin; apoA1; fibrinogen; haptoglobin; plasminogen; prothrombin; prostaglandin B1; prostaglandin C1; prostaglandin C2; prostaglandin G2; malonyl-CoA; eicosanoyl-CoA; CoA; 3-oxodocosanoyl-CoA; spermine monoaldehyde; spermidine monoaldehyde 2; spermidine dialdehyde; spermidine monoaldehyde 1; maltopentaose; beta-casomorphin; beta-casomorphin (1-6); neocasomorphin; neocasomorphin (1-5); apelin-13; apelin-(1-12); maltoheptaose; maltononaose; 2,3-cyclic-UMP; 3-UMP; kinetensin; kinetensin 1-7; kinetensin 1-8; neuromedin N; neuromedin N(1-4); kinetensin 1-3; kinetensin 4-8; N-acetyl-seryl-aspartyl-lysyl-proline; N-acetyl-seryl-aspartate; lysyl-proline; UDP-galactose; D-galactosyl-N-acylsphingosine; alloxan; alpha-CEHC-glucuronide; 3-carboxy-alpha-chromanol; Lauroyl Carnitine; Tetradecadienoyl Carnitine; D-alanyl-D-alanine; Beta-Glucans; Beta Glucan-Glycocholate Complex; Beta Glucan-Taurocholic Acid Complex; Beta Glucan-Taurodeoxycholic Acid Complex; Glycyl-Glycine; Gums; Guar Gum-Deoxyxholic Acid Complex; Guar Gum-Glycocholate Complex; Guar Gum-Taurocholic Acid Complex; Leucyl-Glycine; Pectin; Pectin-Deoxycholic Acid Complex; Pectin-Glycocholate Complex; Pectin-Taurocholic Acid Complex; Psyllium; Psillium-Glycocholic Acid Complex; Psyllium-Taurocholic Acid Complex; Psyllium-Taurodeoxycholic Acid Complex; S-Sulfo-L-Cysteine; cysteamine; dephospho-CoA; hypotaurine; phosphopantetheine; pantetheine; 5-methylthioadenosine; AICAR; 3-ureidopropionate; xanthosine-5-phosphate; nicotinate ribonucleotide; orotidine-5-phosphate; (6Z,9Z)-octadecadienoylcarnitine; 3-Methyl-Thio-Propionate; 21-hydroxypregnenolone; 2-oxoadipate; 3-ureidoisobutyrate; dihydrothymine; 5(S)-HPETE; Acetyl-L-Lysine; Acetyl-Threonine; 2-Hydroxyadipic Acid; 19-Hydroxyandrost-4-Ene-3,17-Dione; N-acetylmethionine; lipoxin B4; N-acetyl-L-alanine; N-acetyl-L-asparagine; 5,12,20-TriHETE; N-formimino-L-glutamate; homocarnosine; 20-COOH-LTB4; 20-OH-LTB4; N-acetyl-L-aspartate; N-(omega)-hydroxyarginine; Cia-5,8, Tetradecadienoic Acid; threonate; 1-Vaccenoyl-Cholesterol, Cholesterol-Ester (18:1, Delta 11); 1-Linoleoyl-Cholesterol, Cholesterol-Ester (18:2, Delta 9, 12); 1-Gamma-Linolenoyl-Cholesterol, Cholesterol-Ester (18:3, Delta 6, 9, 12); Cholesteryl Arachidonate, Cholesterol-Ester (20:4, Delta 5,8,11,14); 1-Timnodnoyl-Cholesterol, Cholesterol-Ester (20:5, Delta 5,8,11,14,17); Cholesteryl Docosahexanoate, Cholesterol-Ester (22:6, Delta 4,7,10,13,16,19); Acetyl Isoleucine (Chemspider Id: 9964364); N-Acetylleucine; Acetylhomoserine; Phenylacetylglycine_phacgly; Glycerol 2-Phosphate; L-cysteate; OAA; Phenyllactate; (9E)-tetradecenoic acid; L-Prolinylglycine; Alanyl-Arginyl-Cysteine; Alanyl-Arginyl-Glycine; Alanyl-Asparaginyl-Leucine; Alanyl-Glycyl-Lysine; Alanyl-Histidyl-Alanine; Alanyl-Lysine-Threonine.

Boundary reactions, extracellular, closed by default: Arginyl-Alanyl-Alanine; Arginyl-Alanine-Phenylalanine; Arginyl-Alanyl-Threonine; Arginyl-Arginine; Arginyl-Arginyl-Lysine; Arginyl-Arginyl-Metheonine; Arginyl-Cystinyl-Glycine; Arginyl-Cystinyl-Serine; Arginyl-Glutamyl-Glutamate; Arginyl-Glutamyl-Proline; Arginyl-Glycyl-Glycine; Arginyl-Histidyl-Threonine; Arginyl-Leucyl-Phenylalanine; Arginyl-Lysyl-Aspartate; Arginyl-Phenylalanine-Arginine; Arginyl-Prolyl-Methionine; Arginyl-Prolyl-Threonine; Arginyl-Seryl-Serine; Argtyrval; Arginyl-Valyl-Cysteine; Arginyl-Valyl-Tryptophan; Asparaginyl-Asparaginyl-Arginine; Asparaginyl-Cysteinyl-Cysteine; Asparaginyl-Methionyl-Proline; Asparaginyl-Phenylalanyl-Aspartate; Asparaginyl-Phenylalanyl-Cysteine; Asparaginyl-Tyrosyl-Glycine; Asparaginyl-Tyrosyl-Phenylalanine; Asparaginyl-Tyrosyl-Threonine; Asparaginyl-Alanyl-Arginine; Aspartyl-Asparaginyl-Glutamate; Aspartyl-Glutamate; Aspartyl-Glutamyl-Proline; Aspartyl-Glutamyl-Tryptophan; Aspartyl-Histidyl-Cysteine; Aspartyl-Histidyl-Proline; Aspartyl-Lysyl-Glutamate; Aspartyl-Lysyl-Histidine; Aspartyl-Methionyl-Aspartate; Aspartyl-Prolyl-Lysine; Aspartyl-Valyl-Asparagine; Cystyl-Asparaginyl-Methionine; Cystyl-Aspartyl-Phenylalanine; Cystyl-Cysteine; Cystyl-Glutaminyl-Methionine; Cystyl-Glutamyl-Histidine; Cystyl-Glutamyl-Tryptophan; Cystyl-Leucyl-Threonine; Cystyl-Seryl-Methionine; Cystyl-Tyrosyl-Asparagine; Glutaminyl-Asparaginyl-Glutamine; Glutaminyl-Histidyl-Histidine; Glutaminyl-Histidyl-Lysine; Glutaminyl-Lysyl-Lysine; Glutaminyl-Lysyl-Tryptophan; Glutaminyl-Prolyl-Glutamate; Glutaminyl-Tryptophanyl-Glutamate; Glutaminyl-Tyrosyl-Leucine; Glutaminyl-Arginyl-Leucine; Glutaminyl-Asparaginyl-Leucine; Glutamyl-Glutamate; Glutamyl-Isoleucyl-Lysine; Glutamyl-Leucine; Glutamyl-Methionine; Glutamyl-Methioninyl-Histidine; Glutamyl-Threonine; Glutamyl-Threonyl-Lysine; Glutamyl-Tryptophanyl-Alanine; Glycyl-Histidyl-Asparagine; Glycyl-Histidyl-Lysine; Glycyl-Lysyl-Cysteine; Glycyl-Lysyl-Phenylalanine; Glycyl-Tyrosyl-Lysine; Glycyl-Valyl-Histidine; Histidyl-Arginyl-Cysteine; Histidyl-Arginyl-Serine; Histidyl-Aspartate; Histidyl-Cystyl-Cysteine; Histidyl-Glutaminyl-Alanine; Histidyl-Glutamate; Histidyl-Glutamyl-Glutamine; Histidyl-Lysyl-Lysine; Histidyl-Histidyl-Lysine; Histidyl-Lysyl-Alanine; Histidyl-Lysyl-Glutamate; Histidyl-Lysyl-Isoleucine; Histidyl-Lysyl-Threonine; Histidyl-Lysyl-Valine; Histidyl-Methionine; Histidyl-Methionyl-Glutamine; Histidyl-Phenylalanyl-Arginine; Histidyl-Prolyl-Lysine; Histidyl-Tryptophanyl-Histidine; Isoleucyl-Arginyl-Isoleucine; Isoleucyl-Asparaginyl-Histidine; Isolecyl-Aspartate; Isolecyl-Glutaminyl-Glutamate; Isolecyl-Glycyl-Arginine; Isolecyl-Prolyl-Lysine; Isolecyl-Seryl-Arginine; Isolecyl-Tryptophanyl-Tyrosine; Leucyl-Alanyl-Arginine; Leucyl-Asparaginyl-Aspartate; Leucyl-Aspartyl-Lysine; Leucyl-Leucyl-Tryptophan; Leucyl-Proline; Leucyl-Prolyl-Arginine; Leucyl-Seryl-Tryptophan; Leucyl-Tryptophan; Leucyl-Tryptophanyl-Arginine; Leucyl-Tyrosyl-Tyrosine; Leucyl-Valine; Lysyl-Arginyl-Leucine; Lysyl-Cysteinyl-Histidine; Lysyl-Glutaminyl-Phenylalanine; Lysyl-Glutamyl-Glutamate; Lysyl-Lysyl-Lysine; Lysyl-Phenylalanyl-Isoleucine; Lysyl-Tryptophanyl-Arginine; Lysyl-Tyrosyl-Isoleucine; Lysyl-Valyl-Phenylalanine; Lysyl-Valyl-Tryptophan; Methionyl-Arginyl-Leucine; Methionyl-Asparaginyl-Tyrosine; Methionyl-Glutaminyl-Tyrosine; Methionyl-Glycyl-Arginine; Methionyl-Histidyl-Lysine; Methionyl-Methionyl-Isoleucine; Methionyl-Phenylalanyl-Arginine; Methionyl-Tryptophanyl-Phenylalanine; Phenylalanyl-Asparaginyl-Methionine; Phenylalanyl-Aspartate; Phenylalanyl-Glutaminyl-Phenylalanine; Phenylalanyl-Leucine; Phenylalanyl-Leucyl-Aspartate; Phenylalanyl-Leucyl-Histidine; Phenylalanyl-Lysyl-Alanine; Phenylalanyl-Lysyl-Proline; Phenylalanyl-Phenylalanine; Phenylalanyl-Phenylalaninyl-Asparagine; Phenylalanyl-Phenylalaninyl-Threonine; Phenylalanyl-Prolyl-Arginine; Phenylalanyl-Seryl-Tryptophan; Phenylalanyl-Threonyl-Lysine; Phenylalanyl-Tryptophanyl-Leucine; Phenylalanyl-Tyrosine; Phenylalanyl-Tyrosinyl-Glutamine; Phenylalanyl-Tyrosinyl-Lysine; Prolyl-Arginyl-Aspartate; Prolyl-Arginyl-Cysteine.

Boundary reactions, extracellular, closed by default: Prolyl-Asparaginyl-Cysteine; Prolyl-Cysteine; Prolyl-Glutaminyl-Proline; Prolyl-Glutamatsyl-Lysine; Prolyl-Histidine; Prolyl-Histidyl-Tyrosine; Prolyl-Leucyl-Arginine; Prolyl-Lysyl-Proline; Prolyl-Phenylalanine; Prolyl-Prolyl-Arginine; Prolyl-Prolyl-Proline; Prolyl-Tryptophanyl-Lysine; Prolyl-Tryptophanyl-Threonine; Prolyl-Valyl-Glutamine; Seryl-Arginyl-Alanine; Seryl-Arginyl-Tryptophan; Seryl-Cysteinyl-Arginine; Seryl-Glycyl-Glutamate; Seryl-Lysyl-Histidine; Seryl-Phenylalanyl-Lysine; Seryl-Tryptophanyl-Histidine; Threonyl-Arginyl-Tyrosine; Threonyl-Asparaginyl-Tyrosine; Threonyl-Glutaminyl-Glutamate; Threonyl-Glutaminyl-Tyrosine; Threonyl-Histidinyl-Histidine; Threonyl-Isoleucyl-Arginine; Threonyl-Methionyl-Arginine; Threonyl-Phenylalanyl-Arginine; Threonyl-Seryl-Arginine; Threonyl-Threonyl-Arginine; Threonyl-Tyrosyl-Methionine; Tryptophanyl-Alanyl-Proline; Tryptophanyl-Arginyl-Alanine; Tryptophanyl-Aspartyl-Aspartate; Tryptophanyl-Glutaminyl-Glutamine; Tryptophanyl-Glutamyl-Glycine; Tryptophanyl-Glutamyl-Leucine; Tryptophanyl-Glutamyl-Proline; Tryptophanyl-Glutamyl-Tyrosine; Tryptophanyl-Glycyl-Leucine; Tryptophanyl-Glycyl-Phenylalanine; Tryptophanyl-Glycyl-Valine; Tryptophanyl-Histidyl-Methionine; Tryptophanyl-Isoleucyl-Lysine; Tryptophanyl-Isoleucyl-Tryptophan; Tryptophanyl-Leucyl-Valine; Tryptophanyl-Lysine; Tryptophanyl-Methionyl-Arginine; Tryptophanyl-Methionyl-Valine; Tryptophanyl-Phenylalanine; Tryptophanyl-Prolyl-Glycine; Tryptophanyl-Prolyl-Leucine; Tryptophanyl-Prolyl-Valine; Tryptophanyl-Seryl-Tyrosine; Tryptophanyl-Threonyl-Glutamate; Tryptophanyl-Threonyl-Isoleucine; Tryptophanyl-Threonyl-Tyrosine; Tryptophanyl-Tyrosyl-Glutamine; Tryptophanyl-Tyrosyl-Tyrosine; Tryptophanyl-Valyl-Aspartate; Tyrosyl-Alanine; Tyrosyl-Alaninyl-Phenylalanine; Tyrosyl-Arginyl-Glutamate; Tyrosyl-Arginyl-Serine; Tyrosyl-Aspartyl-Arginine; Tyrosyl-Cysteinyl-Glycine; Tyrosyl-Cysteinyl-Threonine; Tyrosyl-Glutamate; Tyrosyl-Leucyl-Arginine; Tyrosyl-Phenylalanyl-Tyrosine; Tyrosyl-Threonine; Tyrosyl-Tryptophanyl-Phenylalanine; Tyrosyl-Tyrosine; Tyrosyl-Valyl-Methionine; Valyl-Arginyl-Glycine; Valyl-Histidyl-Asparagine; Valyl-Leucyl-Phenylalanine; Valyl-Lysyl-Tyrosine; Valyl-Phenylalanyl-Arginine; Valyl-Prolyl-Tryptophan; Valyl-Seryl-Arginine; Valyl-Tryptophanyl-Phenylalanine; Valyl-Tryptophanyl-Valine; Valyl-Valine; Tryptophanyl-Glycyl-Aspartate; Hexanoate (N-C6:0); core 4; glcnac-alpha-1,4-core 1; de-Fuc form of PA6 (wo peptide linkage); cis-aconitate; O-methylhippurate; glycogenin G4G4; 5beta-cholestane-3alpha,7alpha,26-triol; 7alpha,12alpha-dihydroxycholest-4-en-3-one; Glycylleucine; Glycyl-Phenylalanine; Glycylproline; D-glucarate; maltohexaose; 2-methylbutyrylglycine; 3-methylcrotonoylglycine; N-Acetyl-Tyrosine; Vanil-Lactate; N-Acetylvanilalanine; 2-Hydroxy-3-Methyl-Valerate; 2-Methyl-3-Hydroxy-Butyrate; 3-Methyl-Glutaconate; 3-Methyl-Glutarate; Propionyl-Glycine; Mevalonate-Lactone; Tiglyl Glycine; Glutaconate; 3-Hydroxyisovaleric Acid; 3-Hydroxy-Adipate; 3-Hydroxy-Sebacic Acid; 3-Hydoxy-Suberic Acid; 5-Hydroxyhexanoic Acid; 7-Hydroxy-Octanoate; Ethylmalonic Acid; Hexanoyl-Glycine; Methyl-Succinate; Suberyl-Glycine; Trans,Cis,Cis-2,11,14-Eicosatrienoic Acid; isobutyrylglycine; succinate semialdehyde; 16alpha-hydroxydehydroepiandrosterone; 2-hydroxyestradiol-17beta; 2-methoxyestrone; cholesterol-ester-palm; 15-deoxy-prostaglandin J2; tryptamine; N-methylsalsolinol; S-adenosylmethioninamine; apoB100; apoC1; apoC2; apoC3; apoE; Dopamine-4-O-Glucuronide; Dopamine-3-O-Glucuronide; 5-S-Cysteinyldopamine; 5-S-glutathionyl-dopamine; 6,7-dihydroxy-1,2,3,4-tetrahydroisoquinoline; 1,2-dehydrosalsolinol; GD2; GD1a; 5-S-glutathionyl-L-dopa; 5-S-Cysteinylglycine Dopa; 5-S-cysteinyldopa.

Boundary reactions, extracellular, closed by default: Ganglioside Gm1; GM1b; GD1b; GT1b; 3-Dehydrochenodeoxychollyc acid; 7oxo-3alpha-hydroxy-5beta-cholan-24-oic acid; 3-Dehydrocholic acid; 3oxo-7alpha,12alpha-Dihydroxy-5beta-cholan-24-oic acid; 3-dehydro-Deoxycholate; 3-dehydro-Lithocholate; Cholic acid-24glucuronide, CA-24G; Cholic acid 3-sulfate; Chenodeoxycholic acid-24glucuronide, CDCA-24G; Chenodeoxycholic acid-3glucuronide, CDCA-3G; Deoxycholic acid-24glucuronide, CDA-24G; Deoxycholic acid-3glucuronide, CDA-3G; Deoxycholic acid 3-sulfate; Glycocholic acid 3-sulfate; Glycochenodeoxycholic acid 3-sulfate; Glycodeoxycholic acid 3-sulfate; Glycoursodeoxycholic acid 3-sulfate; Hyocholic acid-24glucuronide, HCA-24G; Hyocholic acid-6glucuronide, HCA-6G; Hyodeoxycholic acid-24glucuronide, HDCA-24G; Hyodeoxycholic acid-6glucuronide, HDCA-6G; Hyocholic acid; gamma-Muricholate; Lithocholic acid-24glucuronide, CDCA-24G; Lithocholic acid-3glucuronide, CDCA-3G; Lithocholic acid 3-sulfate; Taurocholic acid 3-sulfate; Taurochenodeoxycholic acid 3-sulfate; Taurodeoxycholic acid 3-sulfate; Taurohyocholic acid; N-(3alpha,6alpha,7alpha-Trihydroxy-5beta-cholan-24-oyl)taurine; Tauroursodeoxycholic acid 3-sulfate; 12-HT or M-VI, 12-hydroxy tacrolimus; 13,31-O-Didesmethyl-tacrolimus; 13-O-desmethyl tacrolimus, 13-DMT or M-I; 1,4-Dihydroxy-midazolam; 13,15-O-didesmethyl tacrolimus; 15,31-O-Didesmethyl-tacrolimus; 15-DMT or M-III, 15-O-desmethyl tacrolimus; 1-hydroxy S-ibuprofen; 1-hydroxy S-ibuprofen-glucuronide; 1'-OH-midazolam-glucuronide; 1'-OH-midazolam; 2-hydroxy-atorvastatin-acid / ortho-hydroxy-atorvastatin acid; 2-hydroxy-atorvastatin-acyl-glucuronide; 2-hydroxy-atorvastatin-lactone / ortho-hydroxy-atorvastatin lactone; 2-hydroxy-atorvastatin-lactone-glucuronide; 2-hydroxy-R-ibuprofen; 2-hydroxy-S-ibuprofen; 2-hydroxy S-ibuprofen-glucuronide; 31-DMT or M-II, 31-O-desmethyl tacrolimus; 3'-alpha,5'beta-dihydroxy-pravastatin / 3'-alpha5'beta6'beta-trihydroxy pravastatin; 3',5'-dihydrodiol-simvastatin-lactone form; 3-hydroxy R-ibuprofen; 3-hydroxy S-ibuprofen; 3-hydroxy S-ibuprofen-glucuronide; 3''-hydroxy-lovastatin acid form; 3'-S-hydroxy-pravastatin; 3'-S-hydroxy-pravastatin-tetranor; 3'-hydroxy-simvastatin-acid form; 3-alpha-iso-pravastatin; 3-hydroxy-acetaminophen; 4-beta-OH-gliclazide; 4-hydroxy-atorvastatin-acid / para-hydroxy-atorvastatin acid; 4-hydroxy-atorvastatin-lactone / para-hydroxy-atorvastatin lactone; 4-OH-midazolam-glucuronide; 4-OH-midazolam; 3-keto-5,6,-dihydroxy-pravastatin; 5,6-epoxy-3-alpha-iso-pravastatin; 5-hydroxy-fluvastatin; 5-hydroxy-fluvastatin-glucuronide; 6-alpha-OH-gliclazide; 6-beta-OH-gliclazide; 6-beta-OH-gliclazide-glucuronide; 6'-beta-carboxy-simvastatin-acid form; 6-epipravastatin; 6'-beta-hydroxy-lovastatin lactone form; 6'-beta-hydroxy-methyl-simvastatin-acid form; 6'-beta-hydroxy simvastatin acid; 6'-exomethylene-lovastatin-acid form; 6'-exomethylene-lovastatin lactone form; 6-hydroxy-fluvastatin; 6-hydroxy-fluvastatin-glucuronide; 7-alpha-OH-gliclazide; 7-beta-OH-gliclazide; 7-beta-OH-gliclazide-glucuronide; 7-hydroxy-3-alpha-iso-pravastatin; Acetaminophen glucuronide; acetaminophen-glutathione-conjugate; AM19 (cyclosporine); AM1A4N (cyclosporine); AM1Ac (cyclosporine); AM1A (cyclosporine); AM1AL (cyclosporine); AM1c4N9 (cyclosporine); AM1c9 (cyclosporine); AM1c (cyclosporine); AM1c-glucuronide (cyclosporine); AM1 (cyclosporine); AM4N9 (cyclosporine); AM4N (cyclosporine); AM9 (cyclosporine); atorvastatin-acid; atorvastatin-lactone; R-carboxy ibuprofen; S-carboxy ibuprofen; S-carboxy ibuprofen glucuronide; carboxy-gliclazide; cerivastatin; cerivastatin-M1; cerivastatin-M23; cerivastatin-M24; cyclosporine; cyclosporine-sulphate; cysteine-conjugate-acetaminophen; deoxy-fluvastatin-dinor; N-desisopropyl-fluvastatin; dehydro-gliclazide; desacyl dehydro-pravastatin; 31-O-Desmethyl,19-Hydroxy,37, 39-Epoxy-tacrolimus; fluvastatin; des-isopropyl-dihydro-fluvastatin-tetranor; des-isopropyl-dihydro-fluvastatin-tetranor-glucuronide; glucuronide-conjugate of 3-methoxy-acetaminophen; Gliclazide; glucuronide-thiomethyl-acetaminophen conjugate; ibuprofen-R; ibuprofen-S; ibuprofen acyl glucuronide; 3'-hydroxy-iso-delta-4',5'-hydroxy acid form of lovastatin; Losartan-E3174/ losartan-M6; Losartan; Losartan-N1-glucuronide; Losartan-M1; Losartan-M2; Losartan-M4 (glucuronide derivative); Losartan-M5; Losartan-N2-glucuronide / Losartan-M7; lovastatin lactone form; Midazolam; Midazolam-glucuronide; acetaminophen-mercapturate-conjugate/N-acetyl-cysteine-acetaminophen; Methyl-hydroxy-gliclazide; N-desmethyl-rosuvastatin; acid metabolite of nifedipine; lactone form of nifedipine; Nitropyridine metabolite of nifedipine; hydroxy metabolite of nifedipine; oxypurinol-1-riboside; oxypurinol-7-riboside.

Boundary reactions, extracellular, closed by default: des-isoproylpropionic-acid-fluvastatin; pitavastatin; pitavastatin-lactone; pitavastatin-M3; pravastatin; pravastatin glucuronide; rosuvastatin; rosuvastatin-5S-lactone; sulphate-conjugate-3-methoxy-acetaminophen; simvastatin lactone form; simvastatin dihydroxy acid form; sulphate-conjugate of thiomethyl-acetaminophen; Tacrolimus; taurine conjugate of S-ibuprofen; threo-isomer of fluvastain; trans-lactone-fluvastatin; Torasemide; Torasemide-M1; Torasemide-M3; Torasemide-M5; triol metabolite of pravastatin; thiomethyl-sulphoxide-acetaminophen-glucuronide; thiomethyl-sulphoxide-acetaminophen-sulphate; 1-alpha,25-dihydroxyvitamin D2; 1,2-diacylglycerol-chylomicron pool; fatty acid-chylomicron pool; 1-acylglycerol-chylomicron pool; 1,2-diacylglycerol-VLDL pool; fatty acid-VLDL pool; 1-acylglycerol-VLDL pool; fatty acid-uptake pool; (13Z)-octadecenoic acid; (13Z,16Z)-docosadienoic acid; (7Z)-octadecenoic acid; (7Z)-tetradecenoic acid; 10,13,16,19-docosatetraenoic acid; 10,13,16-docosatriynoic acid; 12,15,18,21-tetracosatetraenoic acid; 7-palmitoleic acid; 8,11-eicosadienoic acid; 9-heptadecylenic acid; bile-PC pool; carbonate; 20-hydroxy-arachidonate; steroids; xenobiotics; 1,2-diacylglycerol-LD-PC pool; N-formyl-L-glutamate; dehydrocholic acid; omega-muricholic acid; taurohyocholic acid; glycohyocholic acid; glycohyodeoxycholic acid; glycodehydrocholic acid; hyocholic acid; tauro-omega-muricholic acid; taurodehydrocholic acid; tauro-hyodeoxycholic acid.

Boundary reactions, extracellular, both ways: TAG-extraction; propanoate; butyrate; valeric acid; hexanoic acid; octanoic acid; decanoic acid; glucose; linoleate; linolenate; phytanic acid; histidine; isoleucine; leucine; lysine; methionine; phenylalanine; threonine; tryptophan; valine; H2O; O2; LDL remnant; CO2; alanine; asparagine; glutamine; tyrosine; cysteine; arginine; glycine; proline; serine; aspartate; glutamate; Pi; NH3; sulfate; urate; Fe2+; HCO3-; H+; choline; ethanolamine; glycerol; acetate; ornithine; sulfite; methylimidazoleacetic acid; 4-aminobutyrate; dopamine; noradrenaline; 5-hydroxy-L-tryptophan; adrenaline; Fe3+; D-aspartate; D-alanine; ethanol; 5-formyl-THF; lactose; H2S; 1-methylnicotinamide; biotin; biocytin; keratan sulfate I; keratan sulfate II (core 2-linked); keratan sulfate II (core 4-linked); chondroitin sulfate A (GalNAc4S-GlcA) proteoglycan; chondroitin sulfate B - dermatan sulfate (IdoA2S-GalNAc4S) proteoglycan; chondroitin sulfate C (GalNAc6S-GlcA) proteoglycan; chondroitin sulfate D (GlcNAc6S-GlcA2S) proteoglycan; chondroitin sulfate E (GalNAc4,6diS-GlcA) proteoglycan; hyaluronate; de-Fuc form of PA6; n2m2nmasn; sialyl-Tn antigen; disialyl-T antigen; estradiol-17beta 3-glucuronide; sarcosine; acetoacetate; pyruvate; (R)-3-hydroxybutanoate; L-lactate; D-lactate; mannose; xylitol; fructose; galactose; ADP-ribose; nicotinate; riboflavin; pyridoxine; pantothenate; folate; retinol; iodide; nitrite; chloride; alpha-tocopherol; alpha-tocotrienol; gamma-tocopherol; ITP; dITP; ascorbate; thiamin; hydrogen-cyanide; homoserine; leukotriene F4; oxalate; lipoic acid; glucosamine; selenate; 2-acetyl-1-alkyl-sn-glycero-3-phosphocholine; citrulline; D-xylose; glycophosphatidylinositol-(GPI)-anchored-protein-precursor; 13-cis-retinoyl-glucuronide; 24R,25-dihyoxyvitamin D2; 25-hydroxyvitamin D2; calcidiol; 2-hydroxybutyrate; 2-methylcitrate; 3,4-dihydroxyphenylethyleneglycol; L-dopa; cGMP; L-3-amino-isobutanoate; D-3-amino-isobutanoate; 4-hydroxy-debrisoquine; 4-hydroxyphenylacetate; isocaproic-aldehyde; 4-pyridoxate; 5-alpha-dihydrotestosterone; pentaglutamyl-folate(DHF); 5-hydroxy-omeprazole; 5-methyl-THF; heptaglutamyl-folate(DHF); L-arabitol; acetaldehyde; acetone; 3,8-LD1; disialylgalactosylgloboside; adenine; adenosine; ADP; ADP-ribose-2-phosphate; etiocholan-3alpha-ol-17-one 3-glucuronide; AKG; beta-alanine; aldosterone; AMP.

Boundary reactions, extracellular, both ways: androsterone; androsterone-glucuronide; 20alpha-hydroxy-4-pregnen-3-one; aquacob(III)alamin; L-arabinose; bilirubin-bisglucuronoside; bilirubin; cAMP; beta-carotene; (-)-trans-carveol; cys-gly; cholate; glycocholate; taurocholate; glycochenodeoxycholate; taurochenodeoxycholate; cholesterol; citrate; CMP; CO; creatine; cytosine; L-carnitine; cortisol; corticosterone; cytidine; deoxycytidine; debrisoquin; deoxyguanosine; dehydroascorbic acid; dehydroepiandrosterone sulfate; dihydrofolate; deoxyinosine; 2,6-dimethylheptanoyl-carnitine; dopamine-3-O-sulfate; deoxyuridine; estradiol-17beta; estrone 3-sulfate; formate; fucfucfucgalacglc13galacglcgal14acglcgalgluside heparan sulfate; globoside; GD1beta; (5-L-glutamyl)-L-amino acid; GDP; betaine; glycerate; GMP; GQ1b; GQ1balpha; guanosine; GT1a; GSSG; GSH; GTP; guanine; H2O2; hypoxanthine; IMP; inositol; inosine; cystine; leukotriene A4; leukotriene B4; leukotriene C4; LTD4; leukotriene E4; limonene; maltose; methanol; L-metanephrine; methylglyoxal; NAD+; NADP+; nicotinamide; NO; norepinephrine sulfate; O2-; 9-O-acetylated-GD3; 9-O-acetylated-GT3; omeprazole; [protein]-L-lysine; phenylacetylglutamine; progesterone; prostaglandin D2; prostaglandin E1; prostaglandin E2; prostaglandin F2alpha; pyridoxamine; pyridoxal; ribitol; retinoate; retinoyl-glucuronide; ribose; (S)-3-sulfolactate; sphinganine-1-phosphate; sphingosine-1-phosphate; serotonin; succinate; sucrose; taurine; thiocyanate; THF; thymine; thymidine; thyroxine; triiodothyronine; testosterone; thiosulfate; thromboxane A2; UDP; UMP; uracil; urea; uridine; UTP; vitamin D2; vitamin D3; XTP; estriol; etiocholanolone; D-ornithine; D-arginine; creatinine; glucose-1,6-bisphosphate; L-iduronic acid; D-glucitol; orotate; pyridoxal-phosphate; xanthurenate; homovanillate; G00082; V3(NeuAc)2-Gb5Cer; coproporphyrin I; coproporphyrin III; gpi_sig; dgpi_prot heparan sulfate; dem2emgacpail_prot heparan sulfate; mem2emgacpail_prot heparan sulfate; m3gacpail_prot heparan sulfate; spermine; glycogen; adrenic acid; eicosanoate; arachidonate; ATP; DPA; DHA; 1,2-diacylglycerol-LD-TAG pool; dihomo-gamma-linolenate; omega-3-arachidonic acid.

Boundary reactions, extracellular, both ways: elaidate; (S)-Glycerate; palmitate; palmitolate; cerotic acid; histamine; margaric acid; lignocerate; gamma-linolenate; 2-lysolecithin pool; nervonic acid; stearate; oleate; PC-LD pool; PE-LD pool; PG-CL pool; Phytanate; PS-LD pool; pentadecylic acid; retinyl-ester; stearidonic acid; TAG-VLDL pool; (6Z,9Z,12Z,15Z,18Z,21Z)-THA; (9Z,12Z,15Z,18Z,21Z)-TPA; (6Z,9Z,12Z,15Z,18Z)-TPA; (9Z,12Z,15Z,18Z)-TTA; EPA; myristic acid; cis-vaccenic acid; cholesterol-ester pool; 4-aminobutanal; CTP; dGMP; dGTP; DHAP; FAD; formaldehyde; glucose-1-phosphate; 3-ketolactose; uroporphyrinogen I; coproporphyrinogen I; GM2; GM1; PRPP; UDP-glucose; CDP; MAM00186s; chitobiose; Chenodeoxycholate; taurolithocholate; glycolithocholate; tauroursodeoxycholate; glycoursodeoxycholate; sulfochenodeoxycholate; lithocholate; ursodeoxycholate; sulfoglycolithocholate; sulfotaurolithocholate; reverse triiodthyronine; prostaglandin A1; prostaglandin A2; prostaglandin B2; prostaglandin E3; prostaglandin F1alpha; hypothiocyanite; Cyanosulfurous Acid Anion; Cyanate; hypochlorite; nitryl-chloride; gamma-CEHC-glucuronide; gamma-carboxyethyl-hydroxychroman; ceramide pool; hepoxilin A3; 3-Hydroxy Butyryl Carnitine; 3-Hydroxydodecanoylcarnitine; 3-Hydroxydecanoylcarnitine; 3-Hydroxyhexadecenoylcarnitine; 3-Hydroxyhexadecanoylcarnitine; 3-Hydroxy-Isovaleryl Carnitine; 3-Hydroxyoctadecadienoylcarnitine; 3-Hydroxyoctadecanoyl Carnitine; 3-Hydroxy-Tetradecanoyl Carnitine; 3-Hydroxy Tetradecenoyl-7-Carnitine; 3-Hydroxy Trans7,10-Hexadecadienoyl Carnitine; 3-Hydroxy Trans5,8Tetradecadienoyl Carnitine; Decanoyl Carnitine; Sebacoyl Carnitine; Dodecanedioyl Carnitine; Hexadecanedioic Acid Mono-L-Carnitine Ester; Malonyl Carnitine; O-butanoylcarnitine; Succinyl Carnitine; Tiglyl Carnitine; Glutaryl Carnitine; Hexanoyl Carnitine; Adipoyl Carnitine; L-octanoylcarnitine; Suberyl Carnitine; cis-erucic acid; behenic acid; Docosanedioicacid; Isovaleryl Carnitine; trans-4-hydroxy-L-proline; carnosine; 3alpha,12alpha-dihydroxy-5beta-cholanate; Glycylsarcosine; Leucylleucine; taurodeoxycholate; FMN; ubiquinone; ubiquinol; 4-hydroxyphenylpyruvate; 3-methyl-2-oxobutyrate; 2-oxo-3-methylvalerate; 4-methyl-2-oxopentanoate; 5-oxoproline; SAH; anthranilate; N-carbamoyl-L-aspartate; 2-phospho-D-glycerate; 5-hydroxyindoleacetate; phosphocholine; L-cystathionine; dCMP; dimethylglycine; ethanolamine-phosphate; sn-glycerol-3-PC; glyceraldehyde; guanidinoacetate; homocysteine; isocitrate; 4-hydroxy-2-quinolinecarboxylic acid; L-2-aminoadipate; kynurenine; PEP; quinolinate; xanthosine; 3-phospho-D-glycerate; 3-hydroxyanthranilate; UDP-glucuronate; 3-hydroxy-L-kynurenine; sn-glycerol-3-phosphate; argininosuccinate; O-acetylcarnitine; O-propanoylcarnitine; octadecenoylcarnitine(5); stearoylcarnitine; L-palmitoylcarnitine; palmitoleoyl-carnitine; 8,9-EET.

Boundary reactions, extracellular, both ways: 12(S)-HPETE; 15(S)-HPETE; 15-Keto-Prostaglandin F2A; 4-hydroxyphenyllactate; 3-hydroxyisobutyrate; hydracrylate; 3-(3-Hydroxy-Phenyl)Propionate Hydroxy Derivative Glucuronide; 3-Methylhistidine; 4-acetamidobutanoate; gamma-butyrobetaine; 5,6-Dihydrouracil; provitamin D3; Acetyl-Glycine; N-acetylornithine; Adipic Acid; SAM; biliverdin; (S)-2-aminobutanoate; 13(S)-HPODE; 5(S)-HETE; prostaglandin J2; lipoxin A4; anandamide; 5,6-EET; 11,12-EET; 14,15-EET; 9(10)-EpOME; 12(13)-EpOME; 6-oxo-prostaglandin F1alpha; beta-hydroxy-beta-methylbutyrate; 3-O-methyldopa; 6-trans-LTB4; 15(S)-HETrE; 15-deoxy-PGD2; androsterone sulfate; 15(S)-HEPE; leukotriene B5; 14,15-DiHETE; cortisone; Dodecanedioic Acid; (9E)-octadecenoylcarnitine; methylmalonate; Hexadecanediocacid; homogentisate; Homocitrulline; hexanoyl-CoA; linoleic-carnitine; L-pipecolate; (R)-mevalonate; inositol-1-phosphate; L-hydroxylysine; saccharopine; Sebacicacid; Suberic Acid; N6,N6,N6-trimethyl-L-lysine; tetradecenoylcarnitine(5); thromboxane B2; urocanate; 10-HETE; 3-(3-Hydroxy-Phenyl)Propionate; 3-methoxytyramine; 5-aminolevulinate; D-Arabitol; N-acetyl-L-glutamate; allantoin; cis-gondoic acid; lauric acid; glycolate; phenylacetate; 3-phosphoserine; hippurate; benzoate; P-Cresol; P-Cresol Sulfate; normetanephrine; 16alpha-hydroxyestrone; retinal; maltotetraose; dihydrobiopterin; tetrahydrobiopterin; SM pool; L-Homocystine; F1alpha; N-acetylgalactosamine; N-acetylneuraminate; creatine-phosphate; azelaic acid; 3alpha,7alpha-dihydroxy-5beta-cholestanate; 3alpha,7alpha,12alpha-trihydroxy-5beta-cholestanate; 7alpha-hydroxycholest-4-en-3-one; 7-Ketolithocholate; 2-oxobutyrate; D-gluconic acid; fumarate; malate; PPi; indoleacetate; NH4+; galactitol; glucuronate; putrescine; spermidine; xanthine; 4-hydroxybenzoate; 3,4-dihydroxyphenylacetate; phenylpyruvate; tyramine; 2-hydroxyphenylacetate; lanosterol; vanillylmandelate; glyoxalate; isovalerylglycine; Succinylacetone; 2-Hydroxy-Isovalerate; 2-Methyl-3-Hydroxy-Valerate; 3-Hydroxy-3-Methyl-Glutarate; 3-Hydroxy-Glutarate; 4-Hydroxy-Butyrate; 7Z,10Z-Hexadecadienoic Acid; (Z,Z,Z)-7,10,13-Hexadecatrienoic Acid; Trans-Delta-2-Heptadecanoic Acid; 5,8,11,14,17-Eicosapentenoic Acid; N-acetyl-L-cysteine; 4-coumarate; 15(R)-HEPE; ecgonine-methyl ester; 12-hydroxy-arachidonate; 18-hydroxy-arachidonate; squalene; 5-guanidino-2-oxopentanoate; 4-androstene-3,17-dione; dehydroepiandrosterone; 5alpha-androstane-3,17-dione; 5alpha-androstane-3alpha,17beta-diol; estrone; 2-hydroxyestrone; 2-methoxyestradiol-17beta; 21-hydroxyallopregnanolone; 11-deoxycortisol; 11-deoxycorticosterone; pregnenolone; allopregnanolone; 17alpha-hydroxyprogesterone; 17alpha-hydroxypregnenolone; 5alpha-pregnane-3,20-dione; pregnenolone sulfate; 17alpha-hydroxypregnenolone sulfate; 24-hydroxycholesterol; 26-hydroxycholesterol; 25-hydroxycholesterol.

Boundary reactions, extracellular, both ways: desmosterol; cholesterol-sulfate; 3-iodo-L-tyrosine; 3,5-diiodo-L-tyrosine; 13-cis-retinoate; 9-cis-retinoate; 2,5-dihydroxybenzoate; 3,4-dihydroxymandelate; formyl-N-acetyl-5-methoxykynurenamine; peroxynitrite; (18R)-HEPE; 5(S)-HEPE; 5,15-DiHETE; 11-dehydro-thromboxane B2; 4-hydroxy-2-nonenal; homocysteine-thiolactone; gamma-glutamyl-cysteine; N8-acetylspermidine; 5-methoxytryptophol; melatonin; 6-hydroxymelatonin; picolinic acid; salsolinol; uroporphyrin I; N-methylhistamine; porphobilinogen; 1,3-diaminopropane; methylamine; propane-1,2-diol; L-xylulose; D-xylulose; malonic-dialdehyde; sphingosine; hexadecenoylcarnitine(9); imidazole-4-acetate; 5-hydroxytryptophol; 5,10-methylene-THF; protoporphyrin; aminoacetone; quinonoid dihydrobiopterin; sphinganine; selenomethionine; N1-acetylspermidine; calcitriol; pristanic acid; 12,13-hydroxyoctadec-9(z)-enoate; 9,10-hydroxyoctadec-12(Z)-enoate; fructose-1,6-bisphosphate; cocaine; 5-amino-2-oxopentanoic acid; Dopamine 4-O-Sulphate; 4-S-Glutathionyl-5,6-Dihydroxyindoline; GD3; glucosylceramide pool; GM3; CMP-N-acetylneuraminate; 3,4-Dihydroxyphenylethanol; PI pool; 12(S)-HHT; Galactosyl Glucosyl Ceramide; GA1; NADH; Ursodeoxycholic acid 3-sulfate; acetaminophen/paracetamol; allopurinol; oxypurinol; sulphate-conjugate-acetaminophen; 2-arachidonoylglycerol; TAG-chylomicron pool; (10Z)-heptadecenoic acid; (11Z,14Z)-eicosadienoic acid; (11Z,14Z,17Z)-eicosatrienoic acid; (13Z)-eicosenoic acid; 13,16,19-docosatrienoic acid; 9-eicosenoic acid; cis-cetoleic acid; henicosanoic acid; mead acid; nonadecylic acid; physeteric acid; tricosanoic acid; tridecylic acid; ximenic acid; retinyl palmitate; biomass; chenodiol; LacCer pool; arachidonate derivatives.

Subsystem: Exchange/demand reactions